Pathway: Glycine, serine and threonine metabolism - Metamycoplasma hominis ATCC 27545
KEGG pathway mhom00260
Organism: Metamycoplasma hominis ATCC 27545 (Prokaryotes > Bacteria > Mycoplasmatota > Metamycoplasma)
The steps and any description are KEGG's general ones. This genome's genes are matched to them by orthology.
Class: Metabolism > Amino acid metabolism

## Reactions
  Glycine <=> L-Serine. 5,10-Methylenetetrahydrofolate + Glycine + H2O <=> Tetrahydrofolate + L-Serine (R00945, EC 2.1.2.1). Catalysed by glycine hydroxymethyltransferase: glyA (MLBD4_02770).
  2-Phospho-D-glycerate <=> 3-Phospho-D-glycerate (R01518, EC 5.4.2.12). Catalysed by 2,3-bisphosphoglycerate-independent phosphoglycerate mutase: gpmI (MLBD4_02245).
